35790.36 (emmamglass/Bacterial_Pathogens_GENRE_Database): Alanine, aspartate and glutamate metabolism
Organism: Rickettsia japonica
12 reactions and 9 genes.
The model file names no subsystems; reactions are grouped by the subsystem or pathway that their identifiers have in BiGG, VMH, KEGG or MetaCyc, so a group may be only a fragment of its pathway.
Gene identifiers with a prefix, such as rja:RJP_0484, appear to be sequence matches in KEGG and can belong to other species.

- 4-Oxobutanoate + H2O + NADP ⇌ NADPH + Succinate + 2 H+ in the cytosol. Succinate-Semialdehyde Dehydrogenase (Nad(P)+) (EC 1.2.1.16, 1.2.1.79), encoded by rja:RJP_0484.
- H2O + NAD + 4-Oxobutanoate ⇌ NADH + Succinate + 2 H+ in the cytosol. Succinate-semialdehyde dehydrogenase (EC 1.2.1.16, 1.2.1.24), encoded by rja:RJP_0484.
- L-Aspartate ⇌ NH3 + Fumarate in the cytosol. L-Aspartate ammonia-lyase (EC 3.5.1.38, 4.3.1.1), encoded by nev:NTE_00759.
- 2-Oxosuccinamate + H2O ⇌ NH3 + Oxaloacetate in the cytosol. 2-Oxosuccinamate amidohydrolase (EC 3.5.1.-, 3.5.1.3), encoded by hgn:E6W36_08880.
- 2-Oxoglutarate + L-Aspartate ⇌ L-Glutamate + Oxaloacetate in the cytosol. 2-oxoglutarate-glutamate aminotransferase (EC 2.6.1.1), encoded by rja:RJP_0091.
- ATP + NH3 + L-Glutamate → ADP + Phosphate + L-Glutamine + H+ in the cytosol. Glutamate-Ammonia Ligase (EC 6.3.1.2), encoded by rja:RJP_0513.
- NADP + 2 L-Glutamate ⇌ NADPH + 2-Oxoglutarate + L-Glutamine + H+ in the cytosol. GOGAT (EC 1.4.1.13), encoded by cex:CSE_04160 or pef:A7E78_07215.
- 2-Oxoglutaramate + H2O ⇌ NH3 + 2-Oxoglutarate in the cytosol. 2-Oxoglutaramate amidohydrolase (EC 3.5.1.-, 3.5.1.111, 3.5.1.3), encoded by hgn:E6W36_08880.
- H2O + NAD + L-Glutamate ⇌ NADH + NH3 + 2-Oxoglutarate + H+ in the cytosol. L-Glutamate:NAD+ oxidoreductase (deaminating) (EC 1.4.1.2, 1.4.1.3, 1.4.1.4), encoded by rja:RJP_0867.
- H2O + NADP + L-Glutamate ⇌ NADPH + NH3 + 2-Oxoglutarate + H+ in the cytosol. Glutamate Dehydrogenase 2 (EC 1.4.1.3, 1.4.1.4), encoded by cex:CSE_04160 or pef:A7E78_07215.
- H2O + L-Glutamine → NH3 + L-Glutamate in the cytosol. GLUN (EC 3.5.1.2, 3.5.1.38, 6.3.5.4), encoded by haxi:HAALTHF_04080n.
- ATP + NH3 + L-Aspartate → L-Asparagine + PPi + AMP + 2 H+ in the cytosol. L-Aspartate:ammonia ligase (AMP-forming) (EC 6.3.1.1, 6.3.5.4), no gene assigned.

Genes: rja:RJP_0484, rja:RJP_0091, nev:NTE_00759, hgn:E6W36_08880, rja:RJP_0513, rja:RJP_0867, cex:CSE_04160, pef:A7E78_07215, haxi:HAALTHF_04080n